L_lactis_NZ9000 (DriesClose/Validation-PaRMMoSaHN): starch degradation II
Organism: an organism or community that the file does not name
8 reactions and 3 genes.

1. Amylomaltase (maltotriose), EC 2.4.1.25, 2.4.1.3
   Maltose + Amylotriose <-> D-Glucose + Maltotetraose  (cytosol)
   Genes: KDHFCO_03925

2. Amylomaltase (maltotetraose), EC 2.4.1.25, 2.4.1.3
   Maltose + Maltotetraose <-> D-Glucose + Maltopentaose  (cytosol)
   Genes: KDHFCO_03925

3. Amylomaltase (maltopentaose), EC 2.4.1.25, 2.4.1.3
   Maltose + Maltopentaose <-> D-Glucose + Maltohexaose  (cytosol)
   Genes: KDHFCO_03925

4. Amylomaltase (maltohexaose), EC 2.4.1.25, 2.4.1.3
   Maltose + Maltohexaose <-> D-Glucose + Maltoheptaose  (cytosol)
   Genes: KDHFCO_03925

5. alpha or beta glcosidase (acting on maltotridecaose), EC 3.2.1.1
   Maltotridecaose-e0 + 6 H2O -> D-Glucose + 6 Maltose  (extracellular space)
   Genes: KDHFCO_03915 or KDHFCO_03925 or KDHFCO_03930

6. alpha or beta glcosidase (acting on maltooctaose), EC 3.2.1.1
   3 H2O + Maltooctaose-e0 -> 4 Maltose  (extracellular space)
   Genes: KDHFCO_03915 or KDHFCO_03925 or KDHFCO_03930

7. alpha or beta glcosidase (acting on maltohexose), EC 3.2.1.1
   2 H2O + Maltohexaose-e0 -> 3 Maltose  (extracellular space)
   Genes: KDHFCO_03915 or KDHFCO_03925 or KDHFCO_03930

8. alpha or beta glcosidase (acting on maltoundecaose), EC 3.2.1.1
   5 H2O + Maltoundecaose-e0 -> D-Glucose + 5 Maltose  (extracellular space)
   Genes: KDHFCO_03915 or KDHFCO_03925 or KDHFCO_03930

Genes: KDHFCO_03925, KDHFCO_03915, KDHFCO_03930